One subsystem of Model Exported from COBRA Toolbox (emilpaulitz/PCM), a genome-scale metabolic model of Arabidopsis thaliana: 8 reactions and 16 genes.

1. (S)-malate:NAD+ oxidoreductase, EC 1.1.1.37
   NAD+ + Malate <-> NADH + Oxaloacetate + H+, proton  (chloroplast)
   Genes: EZV62_024258
   Rhea 21432, 21433; KEGG R00342; MetaNetX MNXR101439

2. dihydrolipoylprotein:NAD+ oxidoreductase, EC 1.8.1.4
   NAD+ + (R)-N6-dihydrolipoyl-L-lysyl-(protein) <-> NADH + H+, proton + (R)-N6-lipoyl-L-lysyl-[protein]  (chloroplast)
   Genes: lcl_VAHF01000013.1_prot_TXG46982.1_243 and lcl_VAHF01000001.1_prot_TXG71536.1_115 and GDCH and lcl_VAHF01000005.1_prot_TXG61198.1_486
   KEGG R03815; MetaNetX MNXR144967

3. 5,10-Methylenetetrahydrofolate:glycine hydroxymethyltransferase, EC 2.1.2.1
   H2O, water + Glycine + 5,10-Methylenetetrahydrofolate <-> Serine + 5,6,7,8-Tetrahydrofolate  (chloroplast)
   Genes: EZV62_013297 or EZV62_025797 or lcl_VAHF01000005.1_prot_TXG61934.1_1222 or lcl_VAHF01000012.1_prot_TXG49922.1_1456
   Rhea 15481, 15482; KEGG R00945; MetaNetX MNXR188117

4. glycerate transporter
   Glycerate [chloroplast] <-> D-glycerate [cytosol] + photorespiration exchange constraint [chloroplast]

5. glycolate transporter
   Glycolate [chloroplast] <-> Glycolate [cytosol] + photorespiration exchange constraint [chloroplast]

6. GCEA kinase, EC 2.7.1.31
   Adenosine 5-triphosphate + Glycerate -> Adenosine 5-diphosphate + H+, proton + 3-Phosphoglycerate  (chloroplast)
   Rhea 23516, 23517; KEGG R01514; MetaNetX MNXR100328

7. RuBisCO, EC 4.1.1.39
   O2, oxygen + Ribulose 1,5-bisphosphate + 3 rubisco carboxylation/oxygenation constraint -> 2 H+, proton + 3-Phosphoglycerate + 2-Phosphoglycolate  (chloroplast)
   Genes: ((lcl_VAHF01000001.1_prot_TXG73371.1_1950 or rbcL) and RBCS1A) or ((lcl_VAHF01000001.1_prot_TXG73371.1_1950 or rbcL) and RBCS3B) or ((lcl_VAHF01000001.1_prot_TXG73371.1_1950 or rbcL) and RBCS2B) or ((lcl_VAHF01000001.1_prot_TXG73371.1_1950 or rbcL) and RBCS1B)
   Rhea 36631, 36632; KEGG R03140; MetaNetX MNXR191183

8. 2-phosphoglycolate phosphohydrolase, EC 3.1.3.18
   H2O, water + 2-Phosphoglycolate -> Orthophosphate + Glycolate  (chloroplast)
   Genes: lcl_VAHF01000012.1_prot_TXG48880.1_414
   Rhea 14369, 14370; KEGG R01334; MetaNetX MNXR102543

Genes: EZV62_024258, EZV62_013297, EZV62_025797, lcl_VAHF01000005.1_prot_TXG61934.1_1222, lcl_VAHF01000012.1_prot_TXG49922.1_1456, lcl_VAHF01000012.1_prot_TXG48880.1_414, lcl_VAHF01000013.1_prot_TXG46982.1_243, lcl_VAHF01000001.1_prot_TXG71536.1_115, GDCH, lcl_VAHF01000005.1_prot_TXG61198.1_486, lcl_VAHF01000001.1_prot_TXG73371.1_1950, rbcL, RBCS1A, RBCS3B, RBCS2B, RBCS1B

Subsystem: photorespiration